Generic genome-scale metabolic model of Homo sapiens (QuantitativeBiology/ai-hackathon-humangem): Fatty acid activation (endoplasmic reticular)
Organism: Homo sapiens
55 reactions and 10 genes.

reaction | equation | compartment | EC | gene rule | PMID
MAR02942: long-chain-fatty-acid-CoA ligase (lauric acid) | ATP + CoA + lauric acid => AMP + lauroyl-CoA + PPi | endoplasmic reticulum | 6.2.1.3 | ACSL4 or ACSBG1 or ACSL3 or ACSBG2 or SLC27A2 or ACSL1 or ACSL6 or ACSL5 | -
MAR02943: long-chain-fatty-acid-CoA ligase (tridecylic acid) | ATP + CoA + tridecylic acid => AMP + PPi + tridecanoyl-CoA | endoplasmic reticulum | 6.2.1.3 | ACSL4 or ACSBG1 or ACSL3 or ACSBG2 or SLC27A2 or ACSL1 or ACSL6 or ACSL5 | -
MAR02944: long-chain-fatty-acid-CoA ligase (myristic acid) | ATP + CoA + myristic acid => AMP + myristoyl-CoA + PPi | endoplasmic reticulum | 6.2.1.3 | ACSL4 or ACSBG1 or ACSL3 or ACSBG2 or SLC27A2 or ACSL1 or ACSL6 or ACSL5 | -
MAR02945: long-chain-fatty-acid-CoA ligase (physeteric acid) | ATP + CoA + physeteric acid => 5-tetradecenoyl-CoA + AMP + PPi | endoplasmic reticulum | 6.2.1.3 | ACSL4 or ACSBG1 or ACSL3 or ACSBG2 or SLC27A2 or ACSL1 or ACSL6 or ACSL5 | -
MAR02946: long-chain-fatty-acid-CoA ligase ((9E)-tetradecenoic acid) | (9E)-tetradecenoic acid + ATP + CoA => (9E)-tetradecenoyl-CoA + AMP + PPi | endoplasmic reticulum | 6.2.1.3 | ACSL4 or ACSBG1 or ACSL3 or ACSBG2 or SLC27A2 or ACSL1 or ACSL6 or ACSL5 | -
MAR02947: long-chain-fatty-acid-CoA ligase ((7Z)-tetradecenoic acid) | (7Z)-tetradecenoic acid + ATP + CoA => (7Z)-tetradecenoyl-CoA + AMP + PPi | endoplasmic reticulum | 6.2.1.3 | ACSL4 or ACSBG1 or ACSL3 or ACSBG2 or SLC27A2 or ACSL1 or ACSL6 or ACSL5 | -
MAR02948: long-chain-fatty-acid-CoA ligase (pentadecylic acid) | ATP + CoA + pentadecylic acid => AMP + pentadecanoyl-CoA + PPi | endoplasmic reticulum | 6.2.1.3 | ACSL4 or ACSBG1 or ACSL3 or ACSBG2 or SLC27A2 or ACSL1 or ACSL6 or ACSL5 | -
MAR02949: Palmitate:CoA ligase (AMP-forming) | ATP + CoA + palmitate => AMP + palmitoyl-CoA + PPi | endoplasmic reticulum | 6.2.1.3 | ACSL4 or ACSBG1 or ACSL3 or ACSBG2 or SLC27A2 or ACSL1 or ACSL6 or ACSL5 | 8584017, 10548543, 17379924, 17681178, 10548543
MAR02951: long-chain-fatty-acid-CoA ligase (7-palmitoleic acid) | 7-palmitoleic acid + ATP + CoA => 7-hexadecenoyl-CoA + AMP + PPi | endoplasmic reticulum | 6.2.1.3 | ACSL4 or ACSBG1 or ACSL3 or ACSBG2 or SLC27A2 or ACSL1 or ACSL6 or ACSL5 | -
MAR02952: long-chain-fatty-acid-CoA ligase (palmitolate) | ATP + CoA + palmitolate => AMP + palmitoleoyl-CoA + PPi | endoplasmic reticulum | 6.2.1.3 | ACSL4 or ACSBG1 or ACSL3 or ACSBG2 or SLC27A2 or ACSL1 or ACSL6 or ACSL5 | 8584017, 9784915, 10479480
MAR02954: long-chain-fatty-acid-CoA ligase (margaric acid) | ATP + CoA + margaric acid => AMP + heptadecanoyl-CoA + PPi | endoplasmic reticulum | 6.2.1.3 | ACSL4 or ACSBG1 or ACSL3 or ACSBG2 or SLC27A2 or ACSL1 or ACSL6 or ACSL5 | -
MAR02955: long-chain-fatty-acid-CoA ligase ((10Z)-heptadecenoic acid) | (10Z)-heptadecenoic acid + ATP + CoA => (10Z)-heptadecenoyl-CoA + AMP + PPi | endoplasmic reticulum | 6.2.1.3 | ACSL4 or ACSBG1 or ACSL3 or ACSBG2 or SLC27A2 or ACSL1 or ACSL6 or ACSL5 | -
MAR02956: long-chain-fatty-acid-CoA ligase (9-heptadecylenic acid) | 9-heptadecylenic acid + ATP + CoA => 9-heptadecenoyl-CoA + AMP + PPi | endoplasmic reticulum | 6.2.1.3 | ACSL4 or ACSBG1 or ACSL3 or ACSBG2 or SLC27A2 or ACSL1 or ACSL6 or ACSL5 | -
MAR02957: long-chain-fatty-acid-CoA ligase (stearate) | ATP + CoA + stearate => AMP + PPi + stearoyl-CoA | endoplasmic reticulum | 6.2.1.3 | ACSL4 or ACSBG1 or ACOT2 or ACSL3 or ACSBG2 or SLC27A2 or ACSL1 or ACSL6 or ACOT4 or ACSL5 | 8584017
MAR02959: long-chain-fatty-acid-CoA ligase (oleate) | ATP + CoA + oleate => AMP + oleoyl-CoA + PPi | endoplasmic reticulum | 6.2.1.3 | ACSL4 or ACSBG1 or ACSL3 or ACSBG2 or SLC27A2 or ACSL1 or ACSL6 or ACSL5 | 8584017
MAR02961: long-chain-fatty-acid-CoA ligase (elaidate) | ATP + CoA + elaidate => (9E)-octadecenoyl-CoA + AMP + PPi | endoplasmic reticulum | 6.2.1.3 | ACSL4 or ACSBG1 or ACSL3 or ACSBG2 or SLC27A2 or ACSL1 or ACSL6 or ACSL5 | -
MAR02962: long-chain-fatty-acid-CoA ligase ((13Z)-octadecenoic acid) | (13Z)-octadecenoic acid + ATP + CoA => (13Z)-octadecenoyl-CoA + AMP + PPi | endoplasmic reticulum | 6.2.1.3 | ACSL4 or ACSBG1 or ACSL3 or ACSBG2 or SLC27A2 or ACSL1 or ACSL6 or ACSL5 | -
MAR02963: long-chain-fatty-acid-CoA ligase (cis-vaccenic acid) | ATP + cis-vaccenic acid + CoA => AMP + cis-vaccenoyl-CoA + PPi | endoplasmic reticulum | 6.2.1.3 | ACSL4 or ACSBG1 or ACSL3 or ACSBG2 or SLC27A2 or ACSL1 or ACSL6 or ACSL5 | -
MAR02964: long-chain-fatty-acid-CoA ligase ((6Z,9Z)-octadecadienoic acid) | (6Z,9Z)-octadecadienoic acid + ATP + CoA => (6Z,9Z)-octadecadienoyl-CoA + AMP + PPi | endoplasmic reticulum | 6.2.1.3 | ACSL4 or ACSBG1 or ACSL3 or ACSBG2 or SLC27A2 or ACSL1 or ACSL6 or ACSL5 | -
MAR02965: long-chain-fatty-acid-CoA ligase (nonadecylic acid) | ATP + CoA + nonadecylic acid => AMP + nonadecanoyl-CoA + PPi | endoplasmic reticulum | 6.2.1.3 | ACSL4 or ACSBG1 or ACSL3 or ACSBG2 or SLC27A2 or ACSL1 or ACSL6 or ACSL5 | -
MAR02966: long-chain-fatty-acid-CoA ligase (eicosanoate) | ATP + CoA + eicosanoate => AMP + eicosanoyl-CoA + PPi | endoplasmic reticulum | 6.2.1.3 | ACSL4 or ACSBG1 or ACSL3 or ACSBG2 or SLC27A2 or ACSL1 or ACSL6 or ACSL5 | -
MAR02967: long-chain-fatty-acid-CoA ligase (cis-gondoic acid) | ATP + cis-gondoic acid + CoA => (11Z)-eicosenoyl-CoA + AMP + PPi | endoplasmic reticulum | 6.2.1.3 | ACSL4 or ACSBG1 or ACSL3 or ACSBG2 or SLC27A2 or ACSL1 or ACSL6 or ACSL5 | -
MAR02968: long-chain-fatty-acid-CoA ligase ((13Z)-eicosenoic acid) | (13Z)-eicosenoic acid + ATP + CoA => (13Z)-eicosenoyl-CoA + AMP + PPi | endoplasmic reticulum | 6.2.1.3 | ACSL4 or ACSBG1 or ACSL3 or ACSBG2 or SLC27A2 or ACSL1 or ACSL6 or ACSL5 | -
MAR02969: long-chain-fatty-acid-CoA ligase (9-eicosenoic acid) | 9-eicosenoic acid + ATP + CoA => 9-eicosenoyl-CoA + AMP + PPi | endoplasmic reticulum | 6.2.1.3 | ACSL4 or ACSBG1 or ACSL3 or ACSBG2 or SLC27A2 or ACSL1 or ACSL6 or ACSL5 | -
MAR02970: long-chain-fatty-acid-CoA ligase (8,11-eicosadienoic acid) | 8,11-eicosadienoic acid + ATP + CoA => (8Z,11Z)-eicosadienoyl-CoA + AMP + PPi | endoplasmic reticulum | 6.2.1.3 | ACSL4 or ACSBG1 or ACSL3 or ACSBG2 or SLC27A2 or ACSL1 or ACSL6 or ACSL5 | -
MAR02971: long-chain-fatty-acid-CoA ligase (mead acid) | ATP + CoA + mead acid => (5Z,8Z,11Z)-eicosatrienoyl-CoA + AMP + PPi | endoplasmic reticulum | 6.2.1.3 | ACSL4 or ACSBG1 or ACSL3 or ACSBG2 or SLC27A2 or ACSL1 or ACSL6 or ACSL5 | -
MAR02972: long-chain-fatty-acid-CoA ligase (heneicosanoic acid) | ATP + CoA + heneicosanoic acid => AMP + heneicosanoyl-CoA + PPi | endoplasmic reticulum | 6.2.1.3 | ACSL4 or ACSBG1 or ACSL3 or ACSBG2 or SLC27A2 or ACSL1 or ACSL6 or ACSL5 | -
MAR02973: long-chain-fatty-acid-CoA ligase (behenic acid) | ATP + behenic acid + CoA => AMP + docosanoyl-CoA + PPi | endoplasmic reticulum | 6.2.1.3 | ACSL4 or ACSBG1 or ACSL3 or ACSBG2 or SLC27A2 or ACSL1 or ACSL6 or ACSL5 | -
MAR02974: long-chain-fatty-acid-CoA ligase (cis-erucic acid) | ATP + cis-erucic acid + CoA => (13Z)-docosenoyl-CoA + AMP + PPi | endoplasmic reticulum | 6.2.1.3 | ACSL4 or ACSBG1 or ACSL3 or ACSBG2 or SLC27A2 or ACSL1 or ACSL6 or ACSL5 | -
MAR02975: long-chain-fatty-acid-CoA ligase (cis-cetoleic acid) | ATP + cis-cetoleic acid + CoA => (11Z)-docosenoyl-CoA + AMP + PPi | endoplasmic reticulum | 6.2.1.3 | ACSL4 or ACSBG1 or ACSL3 or ACSBG2 or SLC27A2 or ACSL1 or ACSL6 or ACSL5 | -
MAR02976: long-chain-fatty-acid-CoA ligase (tricosanoic acid) | ATP + CoA + tricosanoic acid => AMP + PPi + tricosanoyl-CoA | endoplasmic reticulum | 6.2.1.3 | ACSL4 or ACSBG1 or ACSL3 or ACSBG2 or SLC27A2 or ACSL1 or ACSL6 or ACSL5 | -
MAR02977: long-chain-fatty-acid-CoA ligase (lignocerate) | ATP + CoA + lignocerate => AMP + PPi + tetracosanoyl-CoA | endoplasmic reticulum | 6.2.1.3 | ACSL4 or ACSBG1 or ACSL3 or ACSBG2 or SLC27A2 or ACSL1 or ACSL6 or ACSL5 | -
MAR02978: long-chain-fatty-acid-CoA ligase (nervonic acid) | ATP + CoA + nervonic acid => (15Z)-tetracosenoyl-CoA + AMP + PPi | endoplasmic reticulum | 6.2.1.3 | ACSL4 or ACSBG1 or ACSL3 or ACSBG2 or SLC27A2 or ACSL1 or ACSL6 or ACSL5 | -
MAR02979: long-chain-fatty-acid-CoA ligase (cerotic acid) | ATP + cerotic acid + CoA => AMP + hexacosanoyl-CoA + PPi | endoplasmic reticulum | 6.2.1.3 | ACSL4 or ACSBG1 or ACSL3 or ACSBG2 or SLC27A2 or ACSL1 or ACSL6 or ACSL5 | -
MAR02980: long-chain-fatty-acid-CoA ligase (ximenic acid) | ATP + CoA + ximenic acid => AMP + hexacosenoyl-CoA + PPi | endoplasmic reticulum | 6.2.1.3 | ACSL4 or ACSBG1 or ACSL3 or ACSBG2 or SLC27A2 or ACSL1 or ACSL6 or ACSL5 | -
MAR02981: long-chain-fatty-acid-CoA ligase (linolenate) | ATP + CoA + linolenate => AMP + linolenoyl-CoA + PPi | endoplasmic reticulum | 6.2.1.3 | ACSL4 or ACSBG1 or ACSL3 or ACSBG2 or SLC27A2 or ACSL1 or ACSL6 or ACSL5 | -
MAR02982: long-chain-fatty-acid-CoA ligase (stearidonic acid) | ATP + CoA + stearidonic acid => (6Z,9Z,12Z,15Z)-octadecatetraenoyl-CoA + AMP + PPi | endoplasmic reticulum | 6.2.1.3 | ACSL4 or ACSBG1 or ACSL3 or ACSBG2 or SLC27A2 or ACSL1 or ACSL6 or ACSL5 | -
MAR02983: long-chain-fatty-acid-CoA ligase (omega-3-arachidonic acid) | ATP + CoA + omega-3-arachidonic acid => (8Z,11Z,14Z,17Z)-eicosatetraenoyl-CoA + AMP + PPi | endoplasmic reticulum | 6.2.1.3 | ACSL4 or ACSBG1 or ACSL3 or ACSBG2 or SLC27A2 or ACSL1 or ACSL6 or ACSL5 | -
MAR02984: long-chain-fatty-acid-CoA ligase (EPA) | ATP + CoA + EPA => (5Z,8Z,11Z,14Z,17Z)-eicosapentaenoyl-CoA + AMP + PPi | endoplasmic reticulum | 6.2.1.3 | ACSL4 or ACSBG1 or ACSL3 or ACSBG2 or SLC27A2 or ACSL1 or ACSL6 or ACSL5 | 10479480, 9784915, 10479480, 9784915
MAR02985: long-chain-fatty-acid-CoA ligase (DPA) | ATP + CoA + DPA => (7Z,10Z,13Z,16Z,19Z)-docosapentaenoyl-CoA + AMP + PPi | endoplasmic reticulum | 6.2.1.3 | ACSL4 or ACSBG1 or ACSL3 or ACSBG2 or SLC27A2 or ACSL1 or ACSL6 or ACSL5 | -
MAR02986: long-chain-fatty-acid-CoA ligase ((9Z,12Z,15Z,18Z,21Z)-TPA) | (9Z,12Z,15Z,18Z,21Z)-TPA + ATP + CoA => (9Z,12Z,15Z,18Z,21Z)-tetracosapentaenoyl-CoA + AMP + PPi | endoplasmic reticulum | 6.2.1.3 | ACSL4 or ACSBG1 or ACSL3 or ACSBG2 or SLC27A2 or ACSL1 or ACSL6 or ACSL5 | -
MAR02987: long-chain-fatty-acid-CoA ligase ((6Z,9Z,12Z,15Z,18Z,21Z)-THA) | (6Z,9Z,12Z,15Z,18Z,21Z)-THA + ATP + CoA => (6Z,9Z,12Z,15Z,18Z,21Z)-tetracosahexaenoyl-CoA + AMP + PPi | endoplasmic reticulum | 6.2.1.3 | ACSL4 or ACSBG1 or ACSL3 or ACSBG2 or SLC27A2 or ACSL1 or ACSL6 or ACSL5 | 9784915, 9784915
MAR02988: long-chain-fatty-acid-CoA ligase (DHA) | ATP + CoA + DHA => (4Z,7Z,10Z,13Z,16Z,19Z)-docosahexaenoyl-CoA + AMP + PPi | endoplasmic reticulum | 6.2.1.3 | ACSL4 or ACSBG1 or ACSL3 or ACSBG2 or SLC27A2 or ACSL1 or ACSL6 or ACSL5 | -
MAR02989: long-chain-fatty-acid-CoA ligase ((11Z,14Z,17Z)-eicosatrienoic acid) | (11Z,14Z,17Z)-eicosatrienoic acid + ATP + CoA => (11Z,14Z,17Z)-eicosatrienoyl-CoA + AMP + PPi | endoplasmic reticulum | 6.2.1.3 | ACSL4 or ACSBG1 or ACSL3 or ACSBG2 or SLC27A2 or ACSL1 or ACSL6 or ACSL5 | -
MAR02990: long-chain-fatty-acid-CoA ligase (13,16,19-docosatrienoic acid) | 13,16,19-docosatrienoic acid + ATP + CoA => 13,16,19-docosatrienoyl-CoA + AMP + PPi | endoplasmic reticulum | 6.2.1.3 | ACSL4 or ACSBG1 or ACSL3 or ACSBG2 or SLC27A2 or ACSL1 or ACSL6 or ACSL5 | -
MAR02991: long-chain-fatty-acid-CoA ligase (linoleate) | ATP + CoA + linoleate => AMP + linoleoyl-CoA + PPi | endoplasmic reticulum | 6.2.1.3 | ACSL4 or ACSBG1 or ACSL3 or ACSBG2 or SLC27A2 or ACSL1 or ACSL6 or ACSL5 | 8584017
MAR02992: long-chain-fatty-acid-CoA ligase (gamma-linolenate) | ATP + CoA + gamma-linolenate => AMP + gamma-linolenoyl-CoA + PPi | endoplasmic reticulum | 6.2.1.3 | ACSL4 or ACSBG1 or ACSL3 or ACSBG2 or SLC27A2 or ACSL1 or ACSL6 or ACSL5 | 8584017
MAR02994: long-chain-fatty-acid-CoA ligase (dihomo-gamma-linolenate) | ATP + CoA + dihomo-gamma-linolenate => AMP + dihomo-gamma-linolenoyl-CoA + PPi | endoplasmic reticulum | 6.2.1.3 | ACSL4 or ACSBG1 or ACSL3 or ACSBG2 or SLC27A2 or ACSL1 or ACSL6 or ACSL5 | -
MAR02996: Arachidonate:CoA ligase (AMP-forming) | arachidonate + ATP + CoA => AMP + arachidonoyl-CoA + PPi | endoplasmic reticulum | 6.2.1.3 | ACSL4 or ACSBG1 or ACSL3 or ACSBG2 or SLC27A2 or ACSL1 or ACSL6 or ACSL5 | 8584017, 12525535, 11889465
MAR02998: long-chain-fatty-acid-CoA ligase (adrenic acid) | adrenic acid + ATP + CoA => (7Z,10Z,13Z,16Z)-docosatetraenoyl-CoA + AMP + PPi | endoplasmic reticulum | 6.2.1.3 | ACSL4 or ACSBG1 or ACSL3 or ACSBG2 or SLC27A2 or ACSL1 or ACSL6 or ACSL5 | -
MAR02999: long-chain-fatty-acid-CoA ligase ((9Z,12Z,15Z,18Z)-TTA) | (9Z,12Z,15Z,18Z)-TTA + ATP + CoA => (9Z,12Z,15Z,18Z)-tetracosatetraenoyl-CoA + AMP + PPi | endoplasmic reticulum | 6.2.1.3 | ACSL4 or ACSBG1 or ACSL3 or ACSBG2 or SLC27A2 or ACSL1 or ACSL6 or ACSL5 | -
MAR03000: long-chain-fatty-acid-CoA ligase ((6Z,9Z,12Z,15Z,18Z)-TPA) | (6Z,9Z,12Z,15Z,18Z)-TPA + ATP + CoA => (6Z,9Z,12Z,15Z,18Z)-tetracosapentaenoyl-CoA + AMP + PPi | endoplasmic reticulum | 6.2.1.3 | ACSL4 or ACSBG1 or ACSL3 or ACSBG2 or SLC27A2 or ACSL1 or ACSL6 or ACSL5 | 10479480, 9784915, 10479480, 9784915
MAR03001: long-chain-fatty-acid-CoA ligase ((4Z,7Z,10Z,13Z,16Z)-DPA) | (4Z,7Z,10Z,13Z,16Z)-DPA + ATP + CoA => (4Z,7Z,10Z,13Z,16Z)-docosapentaenoyl-CoA + AMP + PPi | endoplasmic reticulum | 6.2.1.3 | ACSL4 or ACSBG1 or ACSL3 or ACSBG2 or SLC27A2 or ACSL1 or ACSL6 or ACSL5 | -
MAR03002: long-chain-fatty-acid-CoA ligase ((11Z,14Z)-eicosadienoic acid) | (11Z,14Z)-eicosadienoic acid + ATP + CoA => (11Z,14Z)-eicosadienoyl-CoA + AMP + PPi | endoplasmic reticulum | 6.2.1.3 | ACSL4 or ACSBG1 or ACSL3 or ACSBG2 or SLC27A2 or ACSL1 or ACSL6 or ACSL5 | -
MAR03003: long-chain-fatty-acid-CoA ligase ((13Z,16Z)-docosadienoic acid) | (13Z,16Z)-docosadienoic acid + ATP + CoA => (13Z,16Z)-docosadienoyl-CoA + AMP + PPi | endoplasmic reticulum | 6.2.1.3 | ACSL4 or ACSBG1 or ACSL3 or ACSBG2 or SLC27A2 or ACSL1 or ACSL6 or ACSL5 | -